One subsystem of AGORA 1.03 Prevotella enoeca JCM 12259, a genome-scale metabolic model of Prevotella enoeca JCM 12259: 25 reactions and 21 genes.

reaction | equation | compartment | EC | gene rule | PMID
4-amino-4-deoxychorismate synthase | chorismate + L-glutamine → 4-amino-4-deoxychorismate + L-glutamate(1-) | cytosol | 2.6.1.85 | g.242258.CDS.1722 or g.242258.CDS.1722 or g.242258.CDS.1650 | -
4-aminobenzoate synthase | 4-amino-4-deoxychorismate → 4-Aminobenzoate + H+ + pyruvate | cytosol | 4.1.3.38 | g.242258.CDS.1652 | -
dihydropteroate synthase | 2-Amino-4-hydroxy-6-hydroxymethyl-7,8-dihydropteridine + 4-Aminobenzoate → Dihydropteroate + H2O | cytosol | - | g.242258.CDS.555 | -
dihydrofolate synthase | ATP + Dihydropteroate + L-glutamate(1-) → ADP + 7,8-Dihydrofolate + H+ + phosphate | cytosol | 6.3.2.12, 6.3.2.17 | g.242258.CDS.269 and g.242258.CDS.269 | -
dihydrofolate reductase | 7,8-Dihydrofolate + NADP+ ⇌ Folate + NADPH | cytosol | - | g.242258.CDS.1085 | -
Dihydrofolate Reductase | 7,8-Dihydrofolate + H+ + NADPH ⇌ NADP+ + 5,6,7,8-Tetrahydrofolate | cytosol | 1.5.1.3 | g.242258.CDS.1085 | -
TetrahydrofolateL-glutamate gamma-ligase (ADP-forming) | ATP + L-glutamate(1-) + 5,6,7,8-Tetrahydrofolate → ADP + H+ + phosphate + Tetrahydrofolyl-[Glu](2) | cytosol | 6.3.2.17 | g.242258.CDS.269 and g.242258.CDS.269 | -
Formate-Tetrahydrofolate Ligase | ATP + Formate + 5,6,7,8-Tetrahydrofolate → 10-Formyltetrahydrofolate + ADP + phosphate | cytosol | - | g.242258.CDS.732 or g.242258.CDS.109 | -
Folylpolyglutamate Synthetase (10Fthf) | 10-Formyltetrahydrofolate + ATP + 4 L-glutamate(1-) → 10-formyltetrahydrofolate-[Glu](5) + ADP + 3 H2O + H+ + phosphate | cytosol | - | g.242258.CDS.269 and g.242258.CDS.269 | -
Methenyltetrahydrofolate Cyclohydrolase | H2O + 5,10-Methenyltetrahydrofolate ⇌ 10-Formyltetrahydrofolate + H+ | cytosol | 1.5.1.15, 3.5.4.9 | (g.242258.CDS.109 or g.242258.CDS.732) or ((g.242258.CDS.90 or g.242258.CDS.420) and (g.242258.CDS.90 or g.242258.CDS.420)) | -
Glutamate formiminotransferase (EC 2.1.2.5) @ Glutamate formyltransferase | 5-Formiminotetrahydrofolate + L-glutamate(1-) ⇌ N-Formimidoyl-L-glutamate + H+ + 5,6,7,8-Tetrahydrofolate | cytosol | - | g.242258.CDS.1084 or g.242258.CDS.2697 | -
Glycine Cleavage System | Glycine + NAD+ + 5,6,7,8-Tetrahydrofolate → CO2 + 5,10-Methylenetetrahydrofolate + NADH + Ammonium | cytosol | 1.4.4.2, 1.8.1.4, 2.1.2.10 | g.242258.CDS.1983 or g.242258.CDS.2075 | -
Methylenetetrahydrofolate Dehydrogenase (NADP) | 5,10-Methylenetetrahydrofolate + NADP+ ⇌ 5,10-Methenyltetrahydrofolate + NADPH | cytosol | 1.5.1.5 | (g.242258.CDS.90 or g.242258.CDS.420) and (g.242258.CDS.420 or g.242258.CDS.90) | -
aminomethyltransferase | 5-formyltetrahydrofolate(2-) + H+ ⇌ H2O + 5,10-Methenyltetrahydrofolate | cytosol | - | g.242258.CDS.2075 or g.242258.CDS.1983 | -
5-Methyltetrahydrofolate:NAD+ Oxidoreductase / Ec:1.5.1.20 | 5-Methyltetrahydrofolate + NAD+ ⇌ 2 H+ + 5,10-Methylenetetrahydrofolate + NADH | cytosol | - | unknown gene | -
dihydropteroate synthase | 2-Amino-4-hydroxy-6-hydroxymethyl-7,8-dihydropteridine diphosphate + 4-Aminobenzoate → Dihydropteroate + Diphosphate | cytosol | 2.5.1.15 | g.242258.CDS.555 | -
alkaline phosphatase (Dihydroneopterin) | 7,8-dihydroneopterin 3-triphosphate(4-) + 3 H2O → Dihydroneopterin + 2 H+ + 3 phosphate | cytosol | 3.1.3.1 | g.242258.CDS.2655 or g.242258.CDS.2687 | -
dihydroneopterin aldolase | Dihydroneopterin → 2-Amino-4-hydroxy-6-hydroxymethyl-7,8-dihydropteridine + glycolaldehyde | cytosol | - | g.242258.CDS.1348 | -
2-amino-4-hydroxy-6-hydroxymethyldihydropteridine diphosphokinase | 2-Amino-4-hydroxy-6-hydroxymethyl-7,8-dihydropteridine + ATP → 2-Amino-4-hydroxy-6-hydroxymethyl-7,8-dihydropteridine diphosphate + AMP + H+ | cytosol | - | g.242258.CDS.871 | -
Meso-diaminopimelate D-dehydrogenase | meso-2,6-Diaminoheptanedioate + H2O + NADP+ ⇌ H+ + L-2-Amino-6-oxopimelate + NADPH + Ammonium | cytosol | - | g.242258.CDS.1175 | -
5-Formethyltetrahydrofolate Cyclo-Ligase | 5-formyltetrahydrofolate(2-) + ATP → ADP + 5,10-Methenyltetrahydrofolate + phosphate | cytosol | 6.3.3.2 | g.242258.CDS.1796 | -
GTP 7, 8-8, 9-Dihydrolase | GTP + H2O → Formamidopyrimidine nucleoside triphosphate | cytosol | 3.5.4.16 | g.242258.CDS.2739 | -
Formamidopyrimidine Nucleoside Triphosphate 7, 8-8, 9-Dihydrolase | Formamidopyrimidine nucleoside triphosphate + H2O → 2,5-Diaminopyrimidine nucleoside triphosphate + Formate + H+ | cytosol | 3.5.4.16 | g.242258.CDS.2739 | -
GTP 7, 8-8, 9-Dihydrolase | 2,5-Diaminopyrimidine nucleoside triphosphate → 2,5-Diamino-6-(5-triphosphoryl-3,4-trihydroxy-2-oxopentyl)- amino-4-oxopyrimidine | cytosol | 3.5.4.16 | g.242258.CDS.2739 | -
2-Amino-4-Hydroxy-6- (Erythro-1, 2, 3-Trihydroxypropyl) Dihydropteridine Triphosphate 7, 8-8, 9-Dihydrolase | 7,8-dihydroneopterin 3-triphosphate(4-) + H2O → 2,5-Diamino-6-(5-triphosphoryl-3,4-trihydroxy-2-oxopentyl)- amino-4-oxopyrimidine | cytosol | 3.5.4.16 | g.242258.CDS.2739 | -

Subsystem: Folate metabolism